# Microbial metabolism in diverse environments - Pseudomonas kribbensis (part 2 of 2)
KEGG pathway pke01120
Organism: Pseudomonas kribbensis (Prokaryotes > Bacteria > other Gammaproteobacteria > Pseudomonas)
Genes are placed on KEGG's reference pathway by orthology. The organism may not use every step.
Only part of this genome's gene assignments is listed here.

Further reactions
* 5-Aminolevulinate <=> Porphobilinogen. 2 5-Aminolevulinate <=> Porphobilinogen + 2 H2O (R00036, EC 4.2.1.24). Catalysed by porphobilinogen synthase: DLD99_18740, DLD99_27775.
* Porphobilinogen <=> Hydroxymethylbilane. 4 Porphobilinogen + H2O <=> Hydroxymethylbilane + 4 Ammonia (R00084, EC 2.5.1.61). Catalysed by hydroxymethylbilane synthase: DLD99_27885.
* Hydroxymethylbilane <=> Uroporphyrinogen III. Hydroxymethylbilane <=> Uroporphyrinogen III + H2O (R03165, EC 4.2.1.75). Catalysed by uroporphyrinogen-III synthase: DLD99_27880.
* Uroporphyrinogen III <=> Precorrin 2. 2 S-Adenosyl-L-methionine + Uroporphyrinogen III <=> 2 S-Adenosyl-L-homocysteine + Precorrin 2 (R03194, EC 2.1.1.107). Catalysed by uroporphyrin-III C-methyltransferase / precorrin-2 dehydrogenase / sirohydrochlorin ferrochelatase: cobA (DLD99_17885); uroporphyrin-III C-methyltransferase: cobA (DLD99_09740); uroporphyrin-III C-methyltransferase: DLD99_27875.
* Precorrin 2 <=> Sirohydrochlorin. Precorrin 2 + NAD+ <=> Sirohydrochlorin + NADH + H+ (R03947, EC 1.3.1.76). Catalysed by uroporphyrin-III C-methyltransferase / precorrin-2 dehydrogenase / sirohydrochlorin ferrochelatase: cobA.
* Isocitrate <=> Glyoxylate. Isocitrate <=> Succinate + Glyoxylate (R00479, EC 4.1.3.1). Catalysed by isocitrate/methylisocitrate lyase: DLD99_17995.
* 3-Phospho-D-glycerate <=> 3-Phosphonooxypyruvate. 3-Phospho-D-glycerate + NAD+ <=> 3-Phosphonooxypyruvate + NADH + H+ (R01513, EC 1.1.1.95). Catalysed by D-3-phosphoglycerate dehydrogenase / 2-oxoglutarate reductase: DLD99_27420.
* D-Glyceraldehyde 3-phosphate <=> 3-Phospho-D-glycerate. D-Glyceraldehyde 3-phosphate + NADP+ + H2O <=> 3-Phospho-D-glycerate + NADPH + H+ (R01058, EC 1.2.1.9). Catalysed by glyceraldehyde-3-phosphate dehydrogenase (NADP+): DLD99_13105.
* D-Ribose 5-phosphate <=> 5-Phospho-alpha-D-ribose 1-diphosphate. ATP + D-Ribose 5-phosphate <=> AMP + 5-Phospho-alpha-D-ribose 1-diphosphate (R01049, EC 2.7.6.1). Catalysed by ribose-phosphate pyrophosphokinase: DLD99_24135.
* N6-Hydroxy-L-lysine <=> N6-Acetyl-N6-hydroxy-L-lysine. Acetyl-CoA + N6-Hydroxy-L-lysine <=> CoA + N6-Acetyl-N6-hydroxy-L-lysine (R03168, EC 2.3.1.102). Catalysed by acetyl CoA:N6-hydroxylysine acetyl transferase: DLD99_19805.
* L-Serine <=> O-Acetyl-L-serine. L-Serine + Acetyl-CoA <=> O-Acetyl-L-serine + CoA (R00586, EC 2.3.1.30). Catalysed by serine O-acetyltransferase: DLD99_01245, cysE (DLD99_23425).
* Hydrogen sulfide + O-Acetyl-L-serine <=> Acetate + L-Cysteine. O-Acetyl-L-serine + Hydrogen sulfide <=> L-Cysteine + Acetate (R00897, EC 2.5.1.47). Catalysed by cysteine synthase: cysK (DLD99_07810).
* L-Serine <=> 5,10-Methylenetetrahydromethanopterin. L-Serine + 5,6,7,8-Tetrahydromethanopterin <=> 5,10-Methylenetetrahydromethanopterin + Glycine + H2O (R09099, EC 2.1.2.1). Catalysed by glycine hydroxymethyltransferase: glyA.
* 2-Phospho-D-glycerate <=> 3-Phospho-D-glycerate (R01518, EC 5.4.2.12). Catalysed by 2,3-bisphosphoglycerate-independent phosphoglycerate mutase: DLD99_01970.
* 6-Phospho-D-gluconate <=> 6-Phospho-2-dehydro-D-gluconate. 6-Phospho-D-gluconate + NAD+ <=> 6-Phospho-2-dehydro-D-gluconate + NADH + H+ (R02032, EC 1.1.1.43). Catalysed by phosphogluconate 2-dehydrogenase: DLD99_15200.
* 6-Phospho-D-gluconate <=> 6-Phospho-2-dehydro-D-gluconate. 6-Phospho-D-gluconate + NADP+ <=> 6-Phospho-2-dehydro-D-gluconate + NADPH + H+ (R02034, EC 1.1.1.43). Catalysed by phosphogluconate 2-dehydrogenase: DLD99_15200.
* alpha-D-Glucose 6-phosphate <=> beta-D-Fructose 6-phosphate (R02740, EC 5.3.1.9). Catalysed by glucose-6-phosphate isomerase: DLD99_24490.
* Homogentisate <=> 4-Maleylacetoacetate. Homogentisate + Oxygen <=> 4-Maleylacetoacetate (R02519, EC 1.13.11.5). Catalysed by homogentisate 1,2-dioxygenase: DLD99_04950.
* 4-Maleylacetoacetate <=> 4-Fumarylacetoacetate (R03181, EC 5.2.1.2). Catalysed by maleylacetoacetate isomerase: maiA (DLD99_04960).
* 4-Hydroxybenzoate <=> Phenol. 4-Hydroxybenzoate <=> Phenol + CO2 (R01238, EC 4.1.1.61). Catalysed by flavin prenyltransferase: DLD99_17310, DLD99_25395.
* 3,4-Dihydroxybenzoate <=> 3-Carboxy-cis,cis-muconate. 3,4-Dihydroxybenzoate + Oxygen <=> 3-Carboxy-cis,cis-muconate (R01631, EC 1.13.11.3). Catalysed by protocatechuate 3,4-dioxygenase, alpha subunit: pcaG (DLD99_07100); protocatechuate 3,4-dioxygenase, beta subunit: pcaH (DLD99_07095).
* Formate <=> CO2. Formate + NAD+ <=> H+ + CO2 + NADH (R00519, EC 1.17.1.9). Catalysed by formate dehydrogenase major subunit: DLD99_14115, fdnG (DLD99_14120); formate dehydrogenase iron-sulfur subunit: fdxH (DLD99_14125).
* 4-Hydroxybenzoate <=> 3,4-Dihydroxybenzoate. 4-Hydroxybenzoate + Oxygen + NADPH + H+ <=> 3,4-Dihydroxybenzoate + NADP+ + H2O (R01298, EC 1.14.13.2). Catalysed by p-hydroxybenzoate 3-monooxygenase: pobA (DLD99_22625).
* 4-Hydroxybenzoate <=> 4-Hydroxybenzoyl-CoA. 4-Hydroxybenzoyl-CoA + H2O <=> 4-Hydroxybenzoate + CoA (R01301, EC 3.1.2.23). Catalysed by 4-hydroxybenzoyl-CoA thioesterase: ybgC (DLD99_22255).
* Methylamine <=> Formaldehyde. Methylamine + H2O + 2 Amicyanin <=> Formaldehyde + Ammonia + 2 Reduced amicyanin + 2 H+ (R00606, EC 1.4.9.1). Catalysed by quinohemoprotein amine dehydrogenase: peaA (DLD99_19475).
* Formaldehyde <=> Formate. Formaldehyde + NAD+ + H2O <=> Formate + NADH + H+ (R00604, EC 1.2.1.46). Catalysed by glutathione-independent formaldehyde dehydrogenase: fdhA (DLD99_26540).
* S-(Hydroxymethyl)glutathione <=> S-Formylglutathione. S-(Hydroxymethyl)glutathione + NAD+ <=> S-Formylglutathione + NADH + H+ (R06983, EC 1.1.1.284). Catalysed by S-(hydroxymethyl)glutathione dehydrogenase / alcohol dehydrogenase: DLD99_06385.
* S-Formylglutathione <=> Formate. S-Formylglutathione + H2O <=> Formate + Glutathione (R00527, EC 3.1.2.12). Catalysed by S-formylglutathione hydrolase: fghA (DLD99_06390).
* Formaldehyde <=> 5,10-Methylenetetrahydromethanopterin. 5,6,7,8-Tetrahydromethanopterin + Formaldehyde <=> 5,10-Methylenetetrahydromethanopterin + H2O (R08058, EC 4.2.1.147). Catalysed by 5,6,7,8-tetrahydromethanopterin hydro-lyase: fae (DLD99_16655).
* D-Gluconic acid <=> 6-Phospho-D-gluconate. ATP + D-Gluconic acid <=> ADP + 6-Phospho-D-gluconate (R01737, EC 2.7.1.12). Catalysed by gluconokinase: DLD99_21890.
* D-Gluconic acid <=> 2-Keto-D-gluconic acid. D-Gluconic acid + NADP+ <=> 2-Keto-D-gluconic acid + NADPH + H+ (R01739, EC 1.1.1.215). Catalysed by glyoxylate/hydroxypyruvate/2-ketogluconate reductase: DLD99_05065.
* 2-Keto-D-gluconic acid <=> 6-Phospho-2-dehydro-D-gluconate. ATP + 2-Keto-D-gluconic acid <=> ADP + 6-Phospho-2-dehydro-D-gluconate (R02658, EC 2.7.1.13). Catalysed by dehydrogluconokinase: DLD99_15190.
* D-Gluconic acid <=> 2-Keto-D-gluconic acid. D-Gluconic acid + FAD <=> 2-Keto-D-gluconic acid + FADH2 (R01741, EC 1.1.99.3). Catalysed by gluconate 2-dehydrogenase alpha chain: DLD99_00445; gluconate 2-dehydrogenase gamma chain: DLD99_00450; gluconate 2-dehydrogenase (acceptor) , cytochrome c subunit: DLD99_00440.
* L-Aspartate 4-semialdehyde <=> (2S,4S)-4-Hydroxy-2,3,4,5-tetrahydrodipicolinate. L-Aspartate 4-semialdehyde + Pyruvate <=> (2S,4S)-4-Hydroxy-2,3,4,5-tetrahydrodipicolinate + H2O (R10147, EC 4.3.3.7). Catalysed by 4-hydroxy-tetrahydrodipicolinate synthase: DLD99_06035, dapA (DLD99_06100), DLD99_07275, DLD99_07600, DLD99_12815.
* 3-Hydroxypimeloyl-CoA <=> 3-Oxopimeloyl-CoA. 3-Hydroxypimeloyl-CoA + NAD+ <=> 3-Oxopimeloyl-CoA + NADH + H+ (R05305, EC 1.1.1.35). Catalysed by 3-hydroxyacyl-CoA dehydrogenase / enoyl-CoA hydratase / 3-hydroxybutyryl-CoA epimerase: DLD99_09535; 3-hydroxyacyl-CoA dehydrogenase / enoyl-CoA hydratase / 3-hydroxybutyryl-CoA epimerase / enoyl-CoA isomerase: fadB.
* 3-Oxopimeloyl-CoA <=> Glutaryl-CoA. 3-Oxopimeloyl-CoA + CoA <=> Glutaryl-CoA + Acetyl-CoA (R05586, EC 2.3.1.16). Catalysed by acetyl-CoA acyltransferase: DLD99_14605, DLD99_14775, fadA, DLD99_20530.
* Xanthine <=> Urate. Xanthine + NAD+ + H2O <=> Urate + NADH + H+ (R02103, EC 1.17.1.4). Catalysed by xanthine dehydrogenase YagR molybdenum-binding subunit: DLD99_11205; xanthine dehydrogenase YagS FAD-binding subunit: DLD99_11210; xanthine dehydrogenase small subunit: xdhA (DLD99_09835); xanthine dehydrogenase large subunit: xdhB (DLD99_09830); xanthine dehydrogenase YagT iron-sulfur-binding subunit: DLD99_11215.
* 5-Hydroxyisourate <=> 5-Hydroxy-2-oxo-4-ureido-2,5-dihydro-1H-imidazole-5-carboxylate. 5-Hydroxyisourate + H2O <=> 5-Hydroxy-2-oxo-4-ureido-2,5-dihydro-1H-imidazole-5-carboxylate (R06601, EC 3.5.2.17). Catalysed by 5-hydroxyisourate hydrolase: uraH (DLD99_01015), uraH (DLD99_09375).
* (S)-Allantoin <=> Allantoate. (S)-Allantoin + H2O <=> Allantoate (R02425, EC 3.5.2.5). Catalysed by allantoinase: puuE (DLD99_09365).
* Allantoate <=> (S)-Ureidoglycolate + Urea. Allantoate + H2O <=> (S)-Ureidoglycolate + Urea (R02422, EC 3.5.3.4). Catalysed by allantoicase: alc (DLD99_09355).
* Urea <=> HCO3- + Ammonia. Urea + 2 H2O <=> HCO3- + 2 Ammonia (R13420, EC 3.5.1.5). Catalysed by urease subunit alpha: ureC (DLD99_03245); urease subunit beta: DLD99_03250; urease subunit gamma: ureA (DLD99_03265).
* Ammonia <=> L-Glutamine. ATP + L-Glutamate + Ammonia <=> ADP + Orthophosphate + L-Glutamine (R00253, EC 6.3.1.2). Catalysed by glutamine synthetase: glnA (DLD99_02020), DLD99_10935, DLD99_11275, DLD99_11355, DLD99_14890, DLD99_21345, DLD99_27505, DLD99_27515.
* (S)-Allantoin <=> (R)(-)-Allantoin (R03925, EC 5.1.99.3). Catalysed by allantoin racemase: DLD99_09615.
* Acrylic acid <=> Propenoyl-CoA. Acetyl-CoA + Acrylic acid <=> Acetate + Propenoyl-CoA (R05509, EC 2.8.3.12). Catalysed by glutaconate CoA-transferase, subunit A: DLD99_07080; glutaconate CoA-transferase, subunit B: DLD99_07085.
* Acrylic acid <=> Acrylamide. Acrylic acid + Ammonia <=> Acrylamide + H2O (R05551, EC 3.5.1.4). Catalysed by amidase: DLD99_16465, DLD99_17680, DLD99_21720, DLD99_24190.
* 3'-Phosphoadenylyl sulfate <=> Adenylyl sulfate. 3'-Phosphoadenylyl sulfate + H2O <=> Adenylyl sulfate + Orthophosphate (R00508, EC 3.1.3.7). Catalysed by 3'(2'), 5'-bisphosphate nucleotidase: cysQ (DLD99_01455).
* Hydrogen sulfide <=> Polysulfide. n Hydrogen sulfide + n Quinone <=> Polysulfide + n Hydroquinone (R10152, EC 1.8.5.4). Catalysed by sulfide:quinone oxidoreductase: DLD99_17405.
* Thiosulfate <=> Sulfite. Thiosulfate + Cyanide ion <=> Sulfite + Thiocyanate (R01931, EC 2.8.1.1). Catalysed by thiosulfate/3-mercaptopyruvate sulfurtransferase: DLD99_02855, DLD99_27210; thiosulfate sulfurtransferase: DLD99_26225.
* Carbamoyl phosphate <=> Ammonia + CO2. ATP + Ammonia + HCO3- <=> ADP + Carbamoyl phosphate + H2O (R00150, EC 2.7.2.2). Catalysed by carbamate kinase: arcC (DLD99_22160).
* D-Glucose 1-phosphate <=> UDP-glucose. UTP + D-Glucose 1-phosphate <=> Diphosphate + UDP-glucose (R00289, EC 2.7.7.9). Catalysed by UTP--glucose-1-phosphate uridylyltransferase: galU (DLD99_15315), galU (DLD99_19160).
* UDP-glucose <=> UDP-glucuronate. UDP-glucose + H2O + 2 NAD+ <=> UDP-glucuronate + 2 NADH + 2 H+ (R00286, EC 1.1.1.22). Catalysed by UDPglucose 6-dehydrogenase: DLD99_10785, DLD99_14990.
* O-Phospho-L-serine <=> L-Serine. O-Phospho-L-serine + H2O <=> L-Serine + Orthophosphate (R00582, EC 3.1.3.3). Catalysed by phosphoserine phosphatase: serB (DLD99_02835); phosphoserine / homoserine phosphotransferase: thrH (DLD99_09630).
* (R)-Lactate <=> Pyruvate. (R)-Lactate + NAD+ <=> Pyruvate + NADH + H+ (R00704, EC 1.1.1.28). Catalysed by D-lactate dehydrogenase: DLD99_21175.
* Ethanol <=> Acetaldehyde. Ethanol + NADP+ <=> Acetaldehyde + NADPH + H+ (R00746, EC 1.1.1.2). Catalysed by alcohol/geraniol dehydrogenase (NADP+): DLD99_12510; alcohol dehydrogenase (NADP+): DLD99_12055, DLD99_20650.
* Ethanol <=> Acetaldehyde. Ethanol + NAD+ <=> Acetaldehyde + NADH + H+ (R00754, EC 1.1.1.1). Catalysed by S-(hydroxymethyl)glutathione dehydrogenase / alcohol dehydrogenase: DLD99_06385; alcohol dehydrogenase: DLD99_07295.
* D-Fructose 1-phosphate <=> Glycerone phosphate. D-Fructose 1-phosphate <=> Glycerone phosphate + D-Glyceraldehyde (R02568, EC 4.1.2.13). Catalysed by fructose-bisphosphate aldolase, class II: fba.
* alpha-D-Glucose <=> beta-D-Glucose (R01602, EC 5.1.3.3). Catalysed by aldose 1-epimerase: DLD99_06155, DLD99_18685.
* beta-D-Glucose <=> D-Glucono-1,5-lactone. beta-D-Glucose + NAD+ <=> D-Glucono-1,5-lactone + NADH + H+ (R01520, EC 1.1.1.47). Catalysed by glucose 1-dehydrogenase: DLD99_10040.
* beta-D-Glucose <=> D-Glucono-1,5-lactone. beta-D-Glucose + NADP+ <=> D-Glucono-1,5-lactone + NADPH + H+ (R01521, EC 1.1.1.47). Catalysed by glucose 1-dehydrogenase: DLD99_10040.
* beta-D-Glucose <=> beta-D-Glucose 6-phosphate. ATP + beta-D-Glucose <=> ADP + beta-D-Glucose 6-phosphate (R01600, EC 2.7.1.2). Catalysed by glucokinase: DLD99_22080.
* alpha-D-Glucose <=> alpha-D-Glucose 6-phosphate. ATP + alpha-D-Glucose <=> ADP + alpha-D-Glucose 6-phosphate (R01786, EC 2.7.1.2). Catalysed by glucokinase: DLD99_22080.
* D-Glucose 1-phosphate <=> alpha-D-Glucose 6-phosphate (R00959, EC 5.4.2.2). Catalysed by phosphoglucomutase: DLD99_13995; phosphomannomutase / phosphoglucomutase: DLD99_28135.
* Butanal <=> Butanoyl-CoA. Butanal + CoA + NAD+ <=> Butanoyl-CoA + NADH + H+ (R01172, EC 1.2.1.10, 1.2.1.87). Catalysed by acetaldehyde dehydrogenase: DLD99_14430, DLD99_14500; acetaldehyde/propanal dehydrogenase: DLD99_14745.
* Butanoyl-CoA <=> Crotonoyl-CoA. Butanoyl-CoA + FAD <=> FADH2 + Crotonoyl-CoA (R01175, EC 1.3.8.1). Catalysed by butyryl-CoA dehydrogenase: DLD99_15030.
* Cholesterol <=> Cholest-4-en-3-one. Cholesterol + Oxygen <=> Cholest-4-en-3-one + Hydrogen peroxide (R01459, EC 1.1.3.6). Catalysed by cholesterol oxidase: DLD99_26610.
* Pyridoxamine <=> Pyridoxal. Pyridoxamine + H2O + Oxygen <=> Pyridoxal + Ammonia + Hydrogen peroxide (R01710, EC 1.4.3.5). Catalysed by pyridoxamine 5'-phosphate oxidase: pdxH (DLD99_06900).
* Pyridoxine <=> Pyridoxal. Pyridoxine + Oxygen <=> Pyridoxal + Hydrogen peroxide (R01711, EC 1.4.3.5). Catalysed by pyridoxamine 5'-phosphate oxidase: pdxH.
* L-Homoserine <=> O-Phospho-L-homoserine. ATP + L-Homoserine <=> ADP + O-Phospho-L-homoserine (R01771, EC 2.7.1.39). Catalysed by phosphoserine / homoserine phosphotransferase: thrH; homoserine kinase type II: DLD99_00315.
* O-Phospho-L-homoserine <=> L-Threonine. O-Phospho-L-homoserine + H2O <=> L-Threonine + Orthophosphate (R01466, EC 4.2.3.1). Catalysed by threonine synthase: DLD99_05505, DLD99_06085.
* L-Threonine <=> Glycine. L-Threonine <=> Glycine + Acetaldehyde (R00751, EC 4.1.2.48). Catalysed by threonine aldolase: DLD99_21560, DLD99_26580.
* L-Homoserine <=> L-Aspartate 4-semialdehyde. L-Homoserine + NAD+ <=> L-Aspartate 4-semialdehyde + NADH + H+ (R01773, EC 1.1.1.3). Catalysed by homoserine dehydrogenase: DLD99_05500, DLD99_06050.
* L-Homoserine <=> L-Aspartate 4-semialdehyde. L-Homoserine + NADP+ <=> L-Aspartate 4-semialdehyde + NADPH + H+ (R01775, EC 1.1.1.3). Catalysed by homoserine dehydrogenase: DLD99_05500, DLD99_06050.
* L-Homoserine <=> O-Succinyl-L-homoserine. Succinyl-CoA + L-Homoserine <=> CoA + O-Succinyl-L-homoserine (R01777, EC 2.3.1.46). Catalysed by homoserine O-acetyltransferase/O-succinyltransferase: DLD99_27105.
* Testosterone <=> Androstenedione. Testosterone + NAD+ <=> Androstenedione + NADH + H+ (R01836, EC 1.1.1.51). Catalysed by 3(or 17)beta-hydroxysteroid dehydrogenase: DLD99_14670.
* Androstenedione <=> Androsta-1,4-diene-3,17-dione. Androstenedione + Acceptor <=> Androsta-1,4-diene-3,17-dione + Reduced acceptor (R09884, EC 1.3.99.4). Catalysed by 3-oxosteroid 1-dehydrogenase: DLD99_14695.
* Androsta-1,4-diene-3,17-dione <=> 9alpha-Hydroxyandrosta-1,4-diene-3,17-dione. Androsta-1,4-diene-3,17-dione + 2 Reduced ferredoxin + 2 H+ + Oxygen <=> 9alpha-Hydroxyandrosta-1,4-diene-3,17-dione + 2 Oxidized ferredoxin + H2O (R09860, EC 1.14.15.30). Catalysed by 3-ketosteroid 9alpha-monooxygenase subunit A: DLD99_14730; 3-ketosteroid 9alpha-monooxygenase subunit B: DLD99_14675.
* 3-Hydroxy-9,10-secoandrosta-1,3,5(10)-triene-9,17-dione <=> 3,4-Dihydroxy-9,10-secoandrosta-1,3,5(10)-triene-9,17-dione. 3-Hydroxy-9,10-secoandrosta-1,3,5(10)-triene-9,17-dione + Reduced FMN + Oxygen <=> 3,4-Dihydroxy-9,10-secoandrosta-1,3,5(10)-triene-9,17-dione + FMN + H2O (R09819, EC 1.14.14.12). Catalysed by 3-hydroxy-9,10-secoandrosta-1,3,5(10)-triene-9,17-dione monooxygenase: DLD99_14655.
* 3,4-Dihydroxy-9,10-secoandrosta-1,3,5(10)-triene-9,17-dione <=> 3-Hydroxy-5,9,17-trioxo-4,5:9,10-disecoandrosta-1(10),2-dien-4-oate. 3,4-Dihydroxy-9,10-secoandrosta-1,3,5(10)-triene-9,17-dione + Oxygen <=> 3-Hydroxy-5,9,17-trioxo-4,5:9,10-disecoandrosta-1(10),2-dien-4-oate (R04597, EC 1.13.11.25). Catalysed by 3,4-dihydroxy-9,10-secoandrosta-1,3,5(10)-triene-9,17-dione 4,5-dioxygenase: DLD99_14645.
* Links 3-Hydroxy-5,9,17-trioxo-4,5:9,10-disecoandrosta-1(10),2-dien-4-oate and 3-[(3aS,4S,7aS)-7a-Methyl-1,5-dioxo-octahydro-1H-inden-4-yl]propanoate. 3-Hydroxy-5,9,17-trioxo-4,5:9,10-disecoandrosta-1(10),2-dien-4-oate + H2O <=> 3-[(3aS,4S,7aS)-7a-Methyl-1,5-dioxo-octahydro-1H-inden-4-yl]propanoate + (2Z,4Z)-2-Hydroxyhexa-2,4-dienoate (R09883, EC 3.7.1.17). Catalysed by 4,5:9,10-diseco-3-hydroxy-5,9,17-trioxoandrosta-1(10),2-diene-4-oate hydrolase: DLD99_14450, DLD99_14755.
* 3-[(3aS,4S,7aS)-7a-Methyl-1,5-dioxo-octahydro-1H-inden-4-yl]propanoate <=> 3-[(3aS,4S,7aS)-7a-Methyl-1,5-dioxo-octahydro-1H-inden-4-yl]propanoyl-CoA. ATP + 3-[(3aS,4S,7aS)-7a-Methyl-1,5-dioxo-octahydro-1H-inden-4-yl]propanoate + CoA <=> AMP + Diphosphate + 3-[(3aS,4S,7aS)-7a-Methyl-1,5-dioxo-octahydro-1H-inden-4-yl]propanoyl-CoA (R10769, EC 6.2.1.41). Catalysed by HIP---CoA ligase: DLD99_14685.
* Testosterone <=> Androstenedione. Testosterone + NADP+ <=> Androstenedione + NADPH + H+ (R01838, EC 1.1.1.51). Catalysed by 3(or 17)beta-hydroxysteroid dehydrogenase: DLD99_14670.
* (S)-Lactaldehyde <=> (S)-Lactate. (S)-Lactaldehyde + NAD+ + H2O <=> (S)-Lactate + NADH + H+ (R01446, EC 1.2.1.22). Catalysed by lactaldehyde dehydrogenase / glycolaldehyde dehydrogenase: DLD99_16620.
* 2,4-Diketo-3-deoxy-L-fuconate <=> (S)-Lactate. 2,4-Diketo-3-deoxy-L-fuconate + H2O <=> (S)-Lactate + Pyruvate (R10691, EC 3.7.1.26). Catalysed by 2,4-didehydro-3-deoxy-L-rhamnonate hydrolase: DLD99_14470.
* N-Succinyl-LL-2,6-diaminoheptanedioate <=> LL-2,6-Diaminoheptanedioate. N-Succinyl-LL-2,6-diaminoheptanedioate + H2O <=> Succinate + LL-2,6-Diaminoheptanedioate (R02734, EC 3.5.1.18). Catalysed by succinyl-diaminopimelate desuccinylase: DLD99_05835.
* LL-2,6-Diaminoheptanedioate <=> meso-2,6-Diaminoheptanedioate (R02735, EC 5.1.1.7). Catalysed by diaminopimelate epimerase: DLD99_18885, DLD99_27950.
* meso-2,6-Diaminoheptanedioate <=> L-Lysine. meso-2,6-Diaminoheptanedioate <=> L-Lysine + CO2 (R00451, EC 4.1.1.20). Catalysed by diaminopimelate decarboxylase: DLD99_12395, lysA (DLD99_27945).
* L-Fuculose 1-phosphate <=> (S)-Lactaldehyde + Glycerone phosphate. L-Fuculose 1-phosphate <=> Glycerone phosphate + (S)-Lactaldehyde (R02262, EC 4.1.2.17). Catalysed by L-fuculose-phosphate aldolase: DLD99_07280.
* D-Fructose <=> D-Fructose 1-phosphate. Protein N(pi)-phospho-L-histidine + D-Fructose <=> Protein histidine + D-Fructose 1-phosphate (R03232, EC 2.7.1.202). Catalysed by fructose PTS system EIIBC or EIIC component: DLD99_04355.
* 2-Carboxy-2,5-dihydro-5-oxofuran-2-acetate <=> 3-Carboxy-cis,cis-muconate (R03307, EC 5.5.1.2). Catalysed by 3-carboxy-cis,cis-muconate cycloisomerase: DLD99_07110.
* 2-Carboxy-2,5-dihydro-5-oxofuran-2-acetate <=> 2-Oxo-2,3-dihydrofuran-5-acetate. 2-Carboxy-2,5-dihydro-5-oxofuran-2-acetate <=> 2-Oxo-2,3-dihydrofuran-5-acetate + CO2 (R03470, EC 4.1.1.44). Catalysed by 4-carboxymuconolactone decarboxylase: DLD99_04560, pcaC (DLD99_07120), DLD99_16345.
* Geraniol <=> Geranial. Geraniol + NADP+ <=> Geranial + NADPH + H+ (R03581, EC 1.1.1.183). Catalysed by alcohol/geraniol dehydrogenase (NADP+): DLD99_12510.
* Geranoyl-CoA <=> 3-(4-Methylpent-3-en-1-yl)pent-2-enedioyl-CoA. ATP + Geranoyl-CoA + HCO3- <=> ADP + Orthophosphate + 3-(4-Methylpent-3-en-1-yl)pent-2-enedioyl-CoA (R03494, EC 6.4.1.5). Catalysed by geranyl-CoA carboxylase alpha subunit: DLD99_19845; geranyl-CoA carboxylase beta subunit: DLD99_19830.
* 3-(4-Methylpent-3-en-1-yl)pent-2-enedioyl-CoA <=> 3-Hydroxy-3-(4-methylpent-3-en-1-yl)glutaryl-CoA. 3-Hydroxy-3-(4-methylpent-3-en-1-yl)glutaryl-CoA <=> 3-(4-Methylpent-3-en-1-yl)pent-2-enedioyl-CoA + H2O (R03493, EC 4.2.1.57). Catalysed by isohexenylglutaconyl-CoA hydratase: DLD99_19840.
* 3-Hydroxy-3-(4-methylpent-3-en-1-yl)glutaryl-CoA <=> 7-Methyl-3-oxo-6-octenoyl-CoA. 3-Hydroxy-3-(4-methylpent-3-en-1-yl)glutaryl-CoA <=> 7-Methyl-3-oxo-6-octenoyl-CoA + Acetate (R08090, EC 4.1.3.4). Catalysed by hydroxymethylglutaryl-CoA lyase: DLD99_07320, DLD99_18265.
* 7-Methyl-3-oxo-6-octenoyl-CoA <=> 5-Methylhex-4-enoyl-CoA + Acetyl-CoA. 7-Methyl-3-oxo-6-octenoyl-CoA + CoA <=> 5-Methylhex-4-enoyl-CoA + Acetyl-CoA (R08091, EC 2.3.1.16). Catalysed by acetyl-CoA acyltransferase: DLD99_14605, DLD99_14775, fadA, DLD99_20530.
* (2E)-5-Methylhexa-2,4-dienoyl-CoA <=> 3-Hydroxy-5-methylhex-4-enoyl-CoA. (2E)-5-Methylhexa-2,4-dienoyl-CoA + H2O <=> 3-Hydroxy-5-methylhex-4-enoyl-CoA (R08093, EC 4.2.1.17). Catalysed by enoyl-CoA hydratase: DLD99_15025; 3-hydroxyacyl-CoA dehydrogenase / enoyl-CoA hydratase / 3-hydroxybutyryl-CoA epimerase: DLD99_09535; 3-hydroxyacyl-CoA dehydrogenase / enoyl-CoA hydratase / 3-hydroxybutyryl-CoA epimerase / enoyl-CoA isomerase: fadB.
* 3-Hydroxy-5-methylhex-4-enoyl-CoA <=> 5-Methyl-3-oxo-4-hexenoyl-CoA. 3-Hydroxy-5-methylhex-4-enoyl-CoA + NAD+ <=> 5-Methyl-3-oxo-4-hexenoyl-CoA + NADH + H+ (R08094, EC 1.1.1.35). Catalysed by 3-hydroxyacyl-CoA dehydrogenase / enoyl-CoA hydratase / 3-hydroxybutyryl-CoA epimerase: DLD99_09535; 3-hydroxyacyl-CoA dehydrogenase / enoyl-CoA hydratase / 3-hydroxybutyryl-CoA epimerase / enoyl-CoA isomerase: fadB.
* 5-Methyl-3-oxo-4-hexenoyl-CoA <=> 3-Methylcrotonyl-CoA. 5-Methyl-3-oxo-4-hexenoyl-CoA + CoA <=> 3-Methylcrotonyl-CoA + Acetyl-CoA (R08095, EC 2.3.1.16). Catalysed by acetyl-CoA acyltransferase: DLD99_14605, DLD99_14775, fadA, DLD99_20530.
* 2-Aminoethylphosphonate <=> Phosphonoacetaldehyde. 2-Aminoethylphosphonate + Pyruvate <=> Phosphonoacetaldehyde + L-Alanine (R04152, EC 2.6.1.37). Catalysed by 2-aminoethylphosphonate-pyruvate transaminase: DLD99_18425.
* O-Phospho-L-serine <=> 3-Phosphonooxypyruvate. O-Phospho-L-serine + 2-Oxoglutarate <=> 3-Phosphonooxypyruvate + L-Glutamate (R04173, EC 2.6.1.52). Catalysed by phosphoserine aminotransferase: DLD99_20435.
* 2,3,4,5-Tetrahydrodipicolinate <=> (2S,4S)-4-Hydroxy-2,3,4,5-tetrahydrodipicolinate. 2,3,4,5-Tetrahydrodipicolinate + NAD+ + H2O <=> (2S,4S)-4-Hydroxy-2,3,4,5-tetrahydrodipicolinate + NADH + H+ (R04198, EC 1.17.1.8). Catalysed by 4-hydroxy-tetrahydrodipicolinate reductase: DLD99_04185.
* 2,3,4,5-Tetrahydrodipicolinate <=> (2S,4S)-4-Hydroxy-2,3,4,5-tetrahydrodipicolinate. 2,3,4,5-Tetrahydrodipicolinate + NADP+ + H2O <=> (2S,4S)-4-Hydroxy-2,3,4,5-tetrahydrodipicolinate + NADPH + H+ (R04199, EC 1.17.1.8). Catalysed by 4-hydroxy-tetrahydrodipicolinate reductase: DLD99_04185.
* 2,3,4,5-Tetrahydrodipicolinate <=> N-Succinyl-2-L-amino-6-oxoheptanedioate. Succinyl-CoA + 2,3,4,5-Tetrahydrodipicolinate + H2O <=> CoA + N-Succinyl-2-L-amino-6-oxoheptanedioate (R04365, EC 2.3.1.117). Catalysed by 2,3,4,5-tetrahydropyridine-2,6-dicarboxylate N-succinyltransferase: dapD (DLD99_05860).
* N-Succinyl-LL-2,6-diaminoheptanedioate <=> N-Succinyl-2-L-amino-6-oxoheptanedioate. N-Succinyl-LL-2,6-diaminoheptanedioate + 2-Oxoglutarate <=> N-Succinyl-2-L-amino-6-oxoheptanedioate + L-Glutamate (R04475, EC 2.6.1.17). Catalysed by acetylornithine/N-succinyldiaminopimelate aminotransferase: DLD99_23520, DLD99_26355; N-succinyldiaminopimelate aminotransferase: dapC (DLD99_06250).
* Chloroacetaldehyde <=> Chloroacetic acid. Chloroacetaldehyde + NAD+ + H2O <=> Chloroacetic acid + NADH + H+ (R05286, EC 1.2.1.3). Catalysed by aldehyde dehydrogenase (NAD+): DLD99_12235.
* Chloroacetic acid <=> Glycolate. Chloroacetic acid + H2O <=> Glycolate + Hydrochloric acid (R05287, EC 3.8.1.3). Catalysed by haloacetate dehalogenase: DLD99_19695.
* trans-3-Chloro-2-propene-1-ol <=> trans-3-Chloroallyl aldehyde. trans-3-Chloro-2-propene-1-ol + NAD+ <=> trans-3-Chloroallyl aldehyde + NADH + H+ (R05233, EC 1.1.1.1). Catalysed by S-(hydroxymethyl)glutathione dehydrogenase / alcohol dehydrogenase: DLD99_06385; alcohol dehydrogenase: DLD99_07295.
* trans-3-Chloroallyl aldehyde <=> trans-3-Chloroacrylic acid. trans-3-Chloroallyl aldehyde + H2O <=> trans-3-Chloroacrylic acid + 2 H+ (R05237, EC 1.2.1.3). Catalysed by aldehyde dehydrogenase (NAD+): DLD99_12235.
* cis-3-Chloro-2-propene-1-ol <=> cis-3-Chloroallyl aldehyde. cis-3-Chloro-2-propene-1-ol + NAD+ <=> cis-3-Chloroallyl aldehyde + NADH + H+ (R05234, EC 1.1.1.1). Catalysed by S-(hydroxymethyl)glutathione dehydrogenase / alcohol dehydrogenase: DLD99_06385; alcohol dehydrogenase: DLD99_07295.
* cis-3-Chloroallyl aldehyde <=> cis-3-Chloroacrylic acid. cis-3-Chloroallyl aldehyde + H2O <=> cis-3-Chloroacrylic acid + 2 H+ (R05238, EC 1.2.1.3). Catalysed by aldehyde dehydrogenase (NAD+): DLD99_12235.
* Phenylacetaldehyde <=> Phenylacetic acid. Phenylacetaldehyde + NAD+ + H2O <=> Phenylacetic acid + NADH + H+ (R02536, EC 1.2.1.39). Catalysed by phenylacetaldehyde dehydrogenase: DLD99_19490.
* Benzoylacetyl-CoA <=> Benzoyl-CoA. Benzoylacetyl-CoA + CoA <=> Benzoyl-CoA + Acetyl-CoA (R05506, EC 2.3.1.16). Catalysed by acetyl-CoA acyltransferase: DLD99_14605, DLD99_14775, fadA, DLD99_20530.
* 3-(2,3-Dihydroxyphenyl)propanoate <=> 2-Hydroxy-6-oxonona-2,4-diene-1,9-dioate. 3-(2,3-Dihydroxyphenyl)propanoate + Oxygen <=> 2-Hydroxy-6-oxonona-2,4-diene-1,9-dioate (R04376, EC 1.13.11.16). Catalysed by 2,3-dihydroxyphenylpropionate 1,2-dioxygenase: DLD99_14515.
* 3-(3-Hydroxyphenyl)propanoic acid <=> 3-(2,3-Dihydroxyphenyl)propanoate. 3-(3-Hydroxyphenyl)propanoic acid + Oxygen + NADH + H+ <=> 3-(2,3-Dihydroxyphenyl)propanoate + H2O + NAD+ (R06786, EC 1.14.13.127). Catalysed by 3-(3-hydroxy-phenyl)propionate hydroxylase: DLD99_14440, DLD99_14520.
* N-Cyclohexylformamide <=> Cyclohexyl isocyanide. N-Cyclohexylformamide <=> Cyclohexyl isocyanide + H2O (R05771, EC 4.2.1.103). Catalysed by cyclohexyl-isocyanide hydratase: DLD99_10010.
* 1-Hydroxymethylnaphthalene <=> 1-Naphthaldehyde. 1-Hydroxymethylnaphthalene + NAD+ <=> 1-Naphthaldehyde + NADH + H+ (R06917, EC 1.1.1.1). Catalysed by S-(hydroxymethyl)glutathione dehydrogenase / alcohol dehydrogenase: DLD99_06385; alcohol dehydrogenase: DLD99_07295.
* (2-Naphthyl)methanol <=> 2-Naphthaldehyde. (2-Naphthyl)methanol + NAD+ <=> 2-Naphthaldehyde + NADH + H+ (R06927, EC 1.1.1.1). Catalysed by S-(hydroxymethyl)glutathione dehydrogenase / alcohol dehydrogenase: DLD99_06385; alcohol dehydrogenase: DLD99_07295.
* 2-Phenylacetamide <=> Phenylacetic acid. 2-Phenylacetamide + H2O <=> Phenylacetic acid + Ammonia (R02540, EC 3.5.1.4). Catalysed by amidase: DLD99_16465, DLD99_17680, DLD99_21720, DLD99_24190.
* Phenylacetonitrile <=> Phenylacetic acid. Phenylacetonitrile + 2 H2O <=> Phenylacetic acid + Ammonia (R07855, EC 3.5.5.1). Catalysed by nitrilase: DLD99_13535.
* Benzonitrile <=> Benzoate. Benzonitrile + 2 H2O <=> Benzoate + Ammonia (R05591, EC 3.5.5.1). Catalysed by nitrilase: DLD99_13535.
* Benzamide <=> Benzoate. Benzamide + H2O <=> Benzoate + Ammonia (R05590, EC 3.5.1.4). Catalysed by amidase: DLD99_16465, DLD99_17680, DLD99_21720, DLD99_24190.
* Nerol <=> cis-Citral. Nerol + NADP+ <=> cis-Citral + NADPH + H+ (R08083, EC 1.1.1.183). Catalysed by alcohol/geraniol dehydrogenase (NADP+): DLD99_12510.
* Links (R)-(+)-Citronellal and Citronellate. (R)-(+)-Citronellal + NAD+ + H2O <=> Citronellate + NADH + H+ (R08087, EC 1.2.1.-). Catalysed by citronellol/citronellal dehydrogenase: DLD99_19825.
* Links (S)-(-)-Citronellal and Citronellate. (S)-(-)-Citronellal + NAD+ + H2O <=> Citronellate + NADH + H+ (R08096, EC 1.2.1.-). Catalysed by citronellol/citronellal dehydrogenase: DLD99_19825.
* L-Fucose <=> L-Fucono-1,5-lactone. L-Fucose + NAD+ <=> L-Fucono-1,5-lactone + NADH + H+ (R08926, EC 1.1.1.122). Catalysed by D-threo-aldose 1-dehydrogenase: DLD99_17600.
* Epiandrosterone <=> 5alpha-Androstane-3,17-dione. Epiandrosterone + NAD+ <=> 5alpha-Androstane-3,17-dione + NADH + H+ (R09956, EC 1.1.1.51). Catalysed by 3(or 17)beta-hydroxysteroid dehydrogenase: DLD99_14670.
* 5alpha-Androstane-3,17-dione <=> Androstenedione. 5alpha-Androstane-3,17-dione + Acceptor <=> Androstenedione + Reduced acceptor (R01834, EC 1.3.99.5). Catalysed by 3-oxo-5alpha-steroid 4-dehydrogenase: DLD99_14665.
* Dehydroepiandrosterone <=> 5-Androstene-3,17-dione. Dehydroepiandrosterone + NAD+ <=> 5-Androstene-3,17-dione + NADH + H+ (R09957, EC 1.1.1.51). Catalysed by 3(or 17)beta-hydroxysteroid dehydrogenase: DLD99_14670.
* 5-Androstene-3,17-dione <=> Androstenedione (R09955, EC 5.3.3.1). Catalysed by steroid Delta-isomerase: DLD99_14770.
* Links beta-Citronellol and (R)-(+)-Citronellal. beta-Citronellol + NAD+ <=> (R)-(+)-Citronellal + NADH + H+ (R10125, EC 1.1.1.-). Catalysed by citronellol/citronellal dehydrogenase: DLD99_19825.
* Links (-)-Citronellol and (S)-(-)-Citronellal. (-)-Citronellol + NAD+ <=> (S)-(-)-Citronellal + NADH + H+ (R10126, EC 1.1.1.-). Catalysed by citronellol/citronellal dehydrogenase: DLD99_19825.
* Methanesulfonic acid <=> Sulfite. Methanesulfonic acid + Reduced FMN + Oxygen <=> FMN + Sulfite + H2O + Formaldehyde (R10206, EC 1.14.14.34, 1.14.14.5). Catalysed by FMN reductase: msuE (DLD99_19645), DLD99_27550; alkanesulfonate monooxygenase: ssuD (DLD99_19650), ssuD (DLD99_27540).
* 2-Aminoethylphosphonate <=> Phosphonoacetaldehyde. 2-Aminoethylphosphonate + Oxygen + H2O <=> Phosphonoacetaldehyde + Ammonia + Hydrogen peroxide (R13389, EC 1.5.3.27). Catalysed by 2-(methylaminoethyl)phosphonate oxidase: DLD99_27315.
* 3,24-Dioxocholest-4-en-26-oyl-CoA <=> 3-Oxochol-4-en-24-oyl-CoA. 3,24-Dioxocholest-4-en-26-oyl-CoA + CoA <=> 3-Oxochol-4-en-24-oyl-CoA + Propanoyl-CoA (R13467, EC 2.3.1.16). Catalysed by acetyl-CoA acyltransferase: DLD99_14605, DLD99_14775, fadA, DLD99_20530.
* 3,22-Dioxochol-4-en-24-oyl-CoA <=> 3-Oxopregnene-20-carboxyl-CoA. 3,22-Dioxochol-4-en-24-oyl-CoA + CoA <=> 3-Oxopregnene-20-carboxyl-CoA + Acetyl-CoA (R13471, EC 2.3.1.16). Catalysed by acetyl-CoA acyltransferase: DLD99_14605, DLD99_14775, fadA, DLD99_20530.
* 3-[(3aS,4S,5R,7aS)-5-Hydroxy-7a-methyl-1-oxooctahydro-1H-inden-4-yl]-3-oxopropanoyl-CoA <=> (3aS,4S,5R,7aS)-5-Hydroxy-7a-methyl-1-oxooctahydro-1H-indene-4-carboxyl-CoA + Acetyl-CoA. 3-[(3aS,4S,5R,7aS)-5-Hydroxy-7a-methyl-1-oxooctahydro-1H-inden-4-yl]-3-oxopropanoyl-CoA + CoA <=> (3aS,4S,5R,7aS)-5-Hydroxy-7a-methyl-1-oxooctahydro-1H-indene-4-carboxyl-CoA + Acetyl-CoA (R13479, EC 2.3.1.16). Catalysed by acetyl-CoA acyltransferase: DLD99_14605, DLD99_14775, fadA, DLD99_20530.
* (3aS,4S,5R,7aS)-5-Hydroxy-7a-methyl-1-oxooctahydro-1H-indene-4-carboxyl-CoA <=> (7aS)-7a-Methyl-1,5-dioxo-2,3,5,6,7,7a-hexahydro-1H-indene-4-carboxyl-CoA (R13480). Catalysed by acyl-CoA dehydrogenase: DLD99_14625.
* 9-Carboxy-6-methyl-3,7-dioxononanoyl-CoA <=> 7-Carboxy-4-methyl-5-oxoheptanoyl-CoA. 9-Carboxy-6-methyl-3,7-dioxononanoyl-CoA + CoA <=> 7-Carboxy-4-methyl-5-oxoheptanoyl-CoA + Acetyl-CoA (R13483, EC 2.3.1.16). Catalysed by acetyl-CoA acyltransferase: DLD99_14605, DLD99_14775, fadA, DLD99_20530.
* Guanidine <=> Carboxyguanidine. ATP + Guanidine + HCO3- <=> ADP + Orthophosphate + Carboxyguanidine (R13626, EC 6.3.4.26). Catalysed by urea/guanidine carboxylase: DLD99_12080.

Other genes on the map
* DLD99_21235: carnitine dehydratase [K01796; EC 5.1.99.4]
* fdx (DLD99_23390): ferredoxin, 2Fe-2S [K04755]
* DLD99_14790: acyl-CoA dehydrogenase [K28222; EC 1.3.99.-]
* DLD99_14600: short-chain dehydrogenase [K28225; EC 1.1.-.-]
* DLD99_14620: enoyl-CoA hydratase family protein [K28227; EC 4.1.-.-]

Modules complete in this genome
* Pentose phosphate pathway (Pentose phosphate cycle) (M00004)
* Pentose phosphate pathway, oxidative phase, glucose-6P => ribulose-5P (M00006)
* Pentose phosphate pathway, non-oxidative phase, fructose-6P => ribose-5P (M00007)
* Entner-Doudoroff pathway, glucose-6P => glyceraldehyde-3P + pyruvate (M00008)
* Assimilatory sulfate reduction, sulfate => H2S (M00176)
* Trans-cinnamate degradation, trans-cinnamate => acetyl-CoA (M00545)
* Assimilatory nitrate reduction, nitrate => ammonia (M00531)
* Lysine degradation, bacteria, L-lysine => glutarate => succinate/acetyl-CoA (M00957)
* Methylcitrate cycle (M00982)
